# Cardiolipin Biosynthesis CL(18:0/20:4(5Z,8Z,11Z,14Z)/20:4(5Z,8Z,11Z,14Z)/16:0) (SMP0069718, PW070732)

Organism: Mus musculus
Category: Metabolic

## Summary
Cardiolipin (CL) is an important component of the inner mitochondrial membrane where it constitutes about 20% of the total lipid composition. It is essential for the optimal function of numerous enzymes that are involved in mitochondrial energy metabolism (Wikipedia). Cardiolipin biosynthesis occurs mainly in the mitochondria, but there also exists an alternative synthesis route for CDP-diacylglycerol that takes place in the endoplasmic reticulum. This second route may supplement this pathway. All membrane-localized enzymes are coloured dark green in the image. First, dihydroxyacetone phosphate (or glycerone phosphate) from glycolysis is used by the cytosolic enzyme glycerol-3-phosphate dehydrogenase [NAD(+)] to synthesize sn-glycerol 3-phosphate. Second, the mitochondrial outer membrane enzyme glycerol-3-phosphate acyltransferase esterifies an acyl-group to the sn-1 position of sn-glycerol 3-phosphate to form 1-acyl-sn-glycerol 3-phosphate (lysophosphatidic acid or LPA). Third, the enzyme 1-acyl-sn-glycerol-3-phosphate acyltransferase converts LPA into phosphatidic acid (PA or 1,2-diacyl-sn-glycerol 3-phosphate) by esterifying an acyl-group to the sn-2 position of the glycerol backbone. PA is then transferred to the inner mitochondrial membrane to continue cardiolipin synthesis. Fourth, magnesium-dependent phosphatidate cytidylyltransferase catalyzes the conversion of PA into CDP-diacylglycerol. Fifth, CDP-diacylglycerol--glycerol-3-phosphate 3-phosphatidyltransferase synthesizes phosphatidylglycerophosphate (PGP). Sixth, phosphatidylglycerophosphatase and protein-tyrosine phosphatase dephosphorylates PGP to form phosphatidylglycerol (PG). Last, cardiolipin synthase catalyzes the synthesis of cardiolipin by transferring a phosphatidyl group from a second CDP-diacylglycerol to PG. It requires a divalent metal cation cofactor.

## Steps
1. NADH + Dihydroxyacetone phosphate + Hydrogen Ion => NAD + Glycerol 3-phosphate; catalysed by Glycerol-3-phosphate dehydrogenase [NAD(+)], cytoplasmic (Gpd1)
2. Stearoyl-CoA + Glycerol 3-phosphate => Coenzyme A + LPA(18:0/0:0); catalysed by Glycerol-3-phosphate acyltransferase 1, mitochondrial (Gpam)
3. LPA(18:0/0:0) + Arachidonyl-CoA => Coenzyme A + PA(18:0/20:4(5Z,8Z,11Z,14Z)); catalysed by 1-acyl-sn-glycerol-3-phosphate acyltransferase epsilon (Agpat5)
4. Transport: PA(18:0/20:4(5Z,8Z,11Z,14Z)) [Mitochondrial Outer Membrane] => PA(18:0/20:4(5Z,8Z,11Z,14Z)) [Mitochondrial Inner Membrane]
5. Cytidine triphosphate + PA(18:0/20:4(5Z,8Z,11Z,14Z)) => CDP-DG(18:0/20:4(5Z,8Z,11Z,14Z)) + Pyrophosphate; catalysed by Phosphatidate cytidylyltransferase 2 (Cds2); EC 2.7.7.41
6. CDP-DG(18:0/20:4(5Z,8Z,11Z,14Z)) + Glycerol 3-phosphate => PGP(18:0/20:4(5Z,8Z,11Z,14Z)) + Cytidine monophosphate; catalysed by CDP-diacylglycerol--glycerol-3-phosphate 3-phosphatidyltransferase, mitochondrial (Pgs1); EC 2.7.8.5
7. PGP(18:0/20:4(5Z,8Z,11Z,14Z)) + Water => PG(18:0/20:4(5Z,8Z,11Z,14Z)) + Phosphate; catalysed by Phosphatidylglycerophosphatase and protein-tyrosine phosphatase 1 (Ptpmt1)
8. PG(18:0/20:4(5Z,8Z,11Z,14Z)) + CDP-DG(20:4(5Z,8Z,11Z,14Z)/16:0) => CL(18:0/20:4(5Z,8Z,11Z,14Z)/20:4(5Z,8Z,11Z,14Z)/16:0) + Cytidine monophosphate; catalysed by Cardiolipin synthase (CMP-forming) (Crls1)

## Linked pathways
Glycolysis via Dihydroxyacetone phosphate

## Proteins
Glycerol-3-phosphate acyltransferase 1, mitochondrial (Gpam, Q61586); Phosphatidylglycerophosphatase and protein-tyrosine phosphatase 1 (Ptpmt1, Q66GT5); CDP-diacylglycerol--glycerol-3-phosphate 3-phosphatidyltransferase, mitochondrial (Pgs1, Q8BHF7); Phosphatidate cytidylyltransferase 2 (Cds2, Q99L43); 1-acyl-sn-glycerol-3-phosphate acyltransferase epsilon (Agpat5, Q9D1E8); Cardiolipin synthase (CMP-forming) (Crls1, Q80ZM8); Glycerol-3-phosphate dehydrogenase [NAD(+)], cytoplasmic (Gpd1, P13707)

## Metabolites
Arachidonyl-CoA; CDP-DG(18:0/20:4(5Z,8Z,11Z,14Z)); CDP-DG(20:4(5Z,8Z,11Z,14Z)/16:0); CL(18:0/20:4(5Z,8Z,11Z,14Z)/20:4(5Z,8Z,11Z,14Z)/16:0); Coenzyme A; Cytidine monophosphate; Cytidine triphosphate; Dihydroxyacetone phosphate; Glycerol 3-phosphate; Hydrogen Ion; LPA(18:0/0:0); NAD; NADH; PA(18:0/20:4(5Z,8Z,11Z,14Z)); PG(18:0/20:4(5Z,8Z,11Z,14Z)); PGP(18:0/20:4(5Z,8Z,11Z,14Z)); Phosphate; Pyrophosphate; Stearoyl-CoA; Water